AGORA2 Campylobacter jejuni subsp jejuni IA3902: Cell wall biosynthesis
Organism: Campylobacter jejuni subsp jejuni IA3902
25 reactions and 29 genes.

- CMP + 2 H+ + Plasmenylethanolamine <=> 1-Alkenyl-2-acylglycerol + CDP-ethanolamine(1-) in the cytosol. R07384, encoded by WP_002858494.1 or CJSA_RS02150.
- Ethanolamine => Acetaldehyde + Ammonium in the cytosol. Ethanolamine ammonia-lyase (EC 4.3.1.7), encoded by CJSA_RS00115 or WP_002857989.1 or WP_002857713.1 or WP_002852998.1 or CJSA_RS06925.
- Acetyl-CoA + D-Glucosamine 1-phosphate => N-Acetyl-D-glucosamine 1-phosphate + CoA + H+ in the cytosol. glucosamine-1-phosphate N-acetyltransferase (EC 2.3.1.157), encoded by 567106.3.811_5_4.peg.
- ATP + Ammonium + Undecaprenyl-diphospho-N-acetylmuramoyl-(N-acetylglucosamine)-L-alanyl-D-glutamyl-L-lysyl-D-alanyl-D-alanine => ADP + H+ + phosphate + Undecaprenyl-diphospho-N-acetylmuramoyl-(N-acetylglucosamine)-L-alanyl-D-glutaminyl-L-lysyl-D-alanyl-D-alanine in the cytosol. glutamine synthetase (uaaAgld) (EC 6.3.1.2), encoded by CJSA_RS03485.
- Glycerol 3-phosphate + fa6coa,Iso-C16:0 CoA Isohexadecanoyl-CoA <=> 1-hexadecanoyl-sn-glycerol 3-phosphate + CoA in the cytosol. Hexadecanoyl(palmitoyl)-glycerol-3-phosphate O-acyltransferase, encoded by WP_014516693.1 or (CJSA_RS01750 and CJSA_RS01610).
- D-Glucosamine 1-phosphate <=> D-Glucosamine 6-phosphate in the cytosol. phosphoglucosamine mutase (EC 5.4.2.10), encoded by 567106.3.1384_3.peg or 567106.3.354_3.peg.
- Glycerol 3-phosphate + Stearoyl-CoA (n-C18:0CoA) => 1-octadecanoyl-sn-glycerol 3-phosphate + CoA in the cytosol. Stearoyl-glycerol-3-phosphate O-acyltransferase, encoded by WP_014516693.1 or (CJSA_RS01610 and CJSA_RS01750).
- Glycerol 3-phosphate + Tetradecanoyl-CoA (n-C14:0CoA) <=> 1-tetradecanoyl-sn-glycerol 3-phosphate + CoA in the cytosol. Tetradecanoyl-CoA(myristoyl)-glycerol-3-phosphate O-acyltransferase, encoded by WP_014516693.1 or (CJSA_RS01610 and CJSA_RS01750).
- dTDP-4-dehydro-6-deoxy-alpha-D-glucose(2-) => dTDP-4-dehydro-6-deoxy-L-mannose(2-) in the cytosol. DTDP-4-Dehydrorhamnose 3, 5-Epimerase (EC 5.1.3.13), no gene assigned.
- H+ + NADPH + UDP-N-acetyl-3-O-(1-carboxyvinyl)-D-glucosamine => NADP+ + UDP-N-acetylmuramate in the cytosol. UDP-N-acetylenolpyruvoylglucosamine reductase (EC 1.1.1.158), encoded by WP_002858257.1 or CJSA_RS08290.
- L-alanine + ATP + UDP-N-acetylmuramate => ADP + H+ + phosphate + UDP-N-acetylmuramoyl-L-alanine in the cytosol. UDP-N-acetylmuramoyl-L-alanine synthetase (EC 6.3.2.8), encoded by CJSA_RS05250.
- ATP + D-Glutamate + UDP-N-acetylmuramoyl-L-alanine => ADP + H+ + phosphate + UDP-N-acetylmuramoyl-L-alanyl-D-glutamate in the cytosol. UDP-N-acetylmuramoyl-L-alanyl-D-glutamate synthetase (EC 6.3.2.9), encoded by WP_002858617.1 or CJSA_RS02145.
- ATP + L-lysine + UDP-N-acetylmuramoyl-L-alanyl-D-glutamate <=> ADP + H+ + phosphate + UDP-N-acetylmuramoyl-L-alanyl-alpha-D-glutamyl-L-lysine in the cytosol. UDP-N-acetylmuramoyl-L-alanyl-D-glutamate:L-lysine ligase, encoded by CJSA_RS06000 or WP_002875342.1.
- meso-2,6-Diaminoheptanedioate + ATP + UDP-N-acetylmuramoyl-L-alanyl-D-glutamate => ADP + H+ + phosphate + UDP-N-acetylmuramoyl-L-alanyl-D-gamma-glutamyl-meso-2,6-diaminopimelate in the cytosol. UDP-N-acetylmuramoyl-L-alanyl-D-glutamyl-meso-2,6-diaminopimelate synthetase (EC 6.3.2.13), encoded by CJSA_RS08095.
- D-Alanyl-D-alanine + ATP + UDP-N-acetylmuramoyl-L-alanyl-D-gamma-glutamyl-meso-2,6-diaminopimelate => ADP + H+ + phosphate + UDP-N-acetylmuramoyl-L-alanyl-D-glutamyl-meso-2,6-diaminopimeloyl-D-alanyl-D-alanine in the cytosol. UDP-N-acetylmuramoyl-L-alanyl-D-glutamyl-meso-2,6-diaminopimeloyl-D-alanyl-D-alanine synthetase (EC 6.3.2.15), no gene assigned.
- Undecaprenyl phosphate + UDP-N-acetylmuramoyl-L-alanyl-D-glutamyl-meso-2,6-diaminopimeloyl-D-alanyl-D-alanine => Undecaprenyl-diphospho-N-acetylmuramoyl-L-alanyl-D-glutamyl-meso-2,6-diaminopimeloyl-D-alanyl-D-alanine + UMP in the cytosol. phospho-N-acetylmuramoyl-pentapeptide-transferase (meso-2,6-diaminopimelate) (EC 2.7.8.13), encoded by CJSA_RS02150 or WP_002858494.1.
- UDP-N-acetyl-alpha-D-glucosamine(2-) + Undecaprenyl-diphospho-N-acetylmuramoyl-L-alanyl-D-glutamyl-meso-2,6-diaminopimeloyl-D-alanyl-D-alanine => H+ + Undecaprenyl-diphospho-N-acetylmuramoyl-(N-acetylglucosamine)-L-ala-D-glu-meso-2,6-diaminopimeloyl-D-ala-D-ala + UDP in the cytosol. UDP-N-acetylglucosamine-N-acetylmuramyl-(pentapeptide)pyrophosphoryl-undecaprenol N-acetylglucosamine transferase (EC 2.4.1.227), encoded by CJSA_RS05175 or WP_002880747.1.
- ATP + Ammonium + Undecaprenyl-diphospho-N-acetylmuramoyl-(N-acetylglucosamine)-L-ala-D-glu-meso-2,6-diaminopimeloyl-D-ala-D-ala => ADP + H+ + phosphate + Undecaprenyl-diphospho-N-acetylmuramoyl-(N-acetylglucosamine)-L-alanyl-D-glutaminyl-meso-2,6-diaminopimeloyl-D-alanyl-D-alanine in the cytosol. glutamine synthetase (uaagmda) (EC 6.3.1.2), encoded by CJSA_RS03485.
- Peptidoglycan polymer (n-1 subunits) + H+ + Undecaprenyl-diphospho-N-acetylmuramoyl-(N-acetylglucosamine)-L-ala-D-glu-meso-2,6-diaminopimeloyl-D-ala-D-ala => Peptidoglycan polymer (n subunits) + CO2 + Undecaprenyl diphosphate in the cytosol. Peptidoglycan subunit synthesis, encoded by CJSA_RS02550.
- H2O + Undecaprenyl diphosphate => H+ + phosphate + Undecaprenyl phosphate in the cytosol. undecaprenyl-diphosphatase (EC 3.6.1.27), encoded by WP_002836742.1 or CJSA_RS01055.
- UDP-N-acetylmuramoyl-L-alanyl-gamma-D-glutamyl-L-lysyl-D-alanyl-D-alanine + Undecaprenyl phosphate => Undecaprenyl-diphospho-N-acetylmuramoyl-L-alanyl-gamma-D-glutamyl-L-lysyl-D-alanyl-D-alanine + UMP in the cytosol. phospho-N-acetylmuramoyl-pentapeptide-transferase (gamma-glutamate) (EC 2.7.8.13), encoded by CJSA_RS02150 or WP_002858494.1.
- Undecaprenyl-diphospho-N-acetylmuramoyl-L-alanyl-gamma-D-glutamyl-L-lysyl-D-alanyl-D-alanine + UDP-N-acetyl-alpha-D-glucosamine(2-) => H+ + Undecaprenyl-diphospho-N-acetylmuramoyl-(N-acetylglucosamine)-L-alanyl-gamma-D-glutamyl-L-lysyl-D-alanyl-D-alanine + UDP in the cytosol. UDP-N-acetylglucosamine-N-acetylmuramyl-(pentapeptide)pyrophosphoryl-undecaprenol N-acetylglucosamine transferase (EC 2.4.1.227), encoded by WP_002880747.1 or CJSA_RS05175.
- ATP + Ammonium + Undecaprenyl-diphospho-N-acetylmuramoyl-(N-acetylglucosamine)-L-alanyl-gamma-D-glutamyl-L-lysyl-D-alanyl-D-alanine => ADP + H+ + phosphate + Undecaprenyl-diphospho-N-acetylmuramoyl-(N-acetylglucosamine)-L-alanyl-D-isoglutaminyl-L-lysyl-D-alanyl-D-alanine in the cytosol. glutamine synthetase (uaaGgla) (EC 6.3.1.2), encoded by CJSA_RS03485.
- Farnesyl diphosphate + 8 Isopentenyl diphosphate => 8 Diphosphate + Undecaprenyl diphosphate in the cytosol. Undecaprenyl diphosphate synthase (EC 2.5.1.31), encoded by CJSA_RS04090.
- 2-Octaprenyl-6-methoxy-1,4-benzoquinone + S-Adenosyl-L-methionine => 2-Octaprenyl-3-methyl-6-methoxy-1,4-benzoquinone + S-Adenosyl-L-homocysteine + H+ in the cytosol. URFGTT (EC 2.1.1.-), encoded by 567106.3.319_13.peg.